Transport in an organism or community that the file does not name
Subsystem of testModel (qurit/PyCNO), a genome-scale metabolic model of an organism or community that the file does not name. It holds 265 reactions.
The model file names no subsystems; reactions are grouped by the subsystem or pathway that their identifiers have in BiGG, VMH, KEGG or MetaCyc, so a group may be only a fragment of its pathway.

1. Vas2Int
   Hot [tumor2Vas] <-> Hot [tumor2Int]

2. Int2Bound
   Hot [tumor2Int] <-> Hot [tumor2Bound]

3. Bound2Intern
   Hot [tumor2Bound] -> Hot [tumor2Intern]

4. Vas2Int_1
   AlbHot [tumor2Vas] -> AlbHot [tumor2Int]

5. Vas2Int_2
   AlbCold [tumor2Vas] -> AlbCold [tumor2Int]

6. Vas2Int_3
   Cold [tumor2Vas] -> Cold [tumor2Int]

7. Int2Bound_3
   Cold [tumor2Int] <-> Cold [tumor2Bound]

8. Bound2Intern_3
   Cold [tumor2Bound] -> Cold [tumor2Intern]

9. inFlow
   Hot [art] -> Hot [tumor2Vas]

10. outFlow
   Hot [tumor2Vas] -> Hot [vein]

11. outFlow_68
   Hot [vein] -> Hot [lungsVas]

12. Vas2Int_42
   Hot [lungsVas] <-> Hot [lungsInt]

13. inFlow_68
   Hot [lungsVas] -> Hot [art]

14. inFlow_4
   Hot [art] -> Hot [tumor1Vas]

15. Vas2Int_4
   Hot [tumor1Vas] <-> Hot [tumor1Int]

16. Int2Bound_4
   Hot [tumor1Int] <-> Hot [tumor1Bound]

17. Bound2Intern_4
   Hot [tumor1Bound] -> Hot [tumor1Intern]

18. outFlow_4
   Hot [tumor1Vas] -> Hot [vein]

19. inFlow_12
   Hot [art] -> Hot [kidneyVas]

20. outFlow_12
   Hot [kidneyVas] -> Hot [vein]

21. Vas2IntKidney_Hot
   Hot [kidneyVas] -> Hot [kidneyInt]

22. Int2Bound_8
   Hot [kidneyInt] <-> Hot [kidneyBound]

23. Bound2Intern_8
   Hot [kidneyBound] -> Hot [kidneyIntern]

24. Int2IntraHot
   Hot [kidneyInt] -> Hot [kidneyIntera]

25. Intra2VasHot
   Hot [kidneyIntera] -> Hot [kidneyVas]

26. inFlow_16
   Hot [art] -> Hot [heartVas]

27. Vas2Int_13
   Hot [heartVas] <-> Hot [heartInt]

28. outFlow_16
   Hot [heartVas] -> Hot [vein]

29. inFlow_20
   Hot [art] -> Hot [SGVas]

30. Vas2Int_14
   Hot [SGVas] <-> Hot [SGInt]

31. Int2Bound_9
   Hot [SGInt] <-> Hot [SGBound]

32. Bound2Intern_9
   Hot [SGBound] -> Hot [SGIntern]

33. outFlow_20
   Hot [SGVas] -> Hot [vein]

34. inFlow_24
   Hot [art] -> Hot [boneVas]

35. Vas2Int_18
   Hot [boneVas] <-> Hot [boneInt]

36. outFlow_24
   Hot [boneVas] -> Hot [vein]

37. inFlow_28
   Hot [art] -> Hot [tumorRestVas]

38. Vas2Int_20
   Hot [tumorRestVas] <-> Hot [tumorRestInt]

39. Int2Bound_10
   Hot [tumorRestInt] <-> Hot [tumorRestBound]

40. Bound2Intern_10
   Hot [tumorRestBound] -> Hot [tumorRestIntern]

41. outFlow_28
   Hot [tumorRestVas] -> Hot [vein]

42. inFlow_32
   Hot [art] -> Hot [spleenVas]

43. Vas2Int_24
   Hot [spleenVas] <-> Hot [spleenInt]

44. Int2Bound_16
   Hot [spleenInt] <-> Hot [spleenBound]

45. Bound2Intern_16
   Hot [spleenBound] -> Hot [spleenIntern]

46. Reaction_1
   Hot [spleenVas] -> Hot [liverVas]

47. Vas2Int_26
   Hot [liverVas] <-> Hot [liverInt]

48. Int2Bound_18
   Hot [liverInt] <-> Hot [liverBound]

49. Bound2Intern_18
   Hot [liverBound] -> Hot [liverIntern]

50. outFlow_36
   Hot [liverVas] -> Hot [vein]

51. inFlow_36
   Hot [art] -> Hot [liverVas]

52. inFlow_40
   Hot [art] -> Hot [prostateVas]

53. Vas2Int_28
   Hot [prostateVas] <-> Hot [prostateInt]

54. Int2Bound_20
   Hot [prostateInt] <-> Hot [prostateBound]

55. Bound2Intern_20
   Hot [prostateBound] -> Hot [prostateIntern]

56. outFlow_40
   Hot [prostateVas] -> Hot [vein]

57. inFlow_44
   Hot [art] -> Hot [GIVas]

58. Vas2Int_30
   Hot [GIVas] <-> Hot [GIInt]

59. Int2Bound_22
   Hot [GIInt] <-> Hot [GIBound]

60. Bound2Intern_22
   Hot [GIBound] -> Hot [GIIntern]

61. Reaction_2
   Hot [GIVas] -> Hot [liverVas]

62. inFlow_48
   Hot [art] -> Hot [restVas]

63. Vas2Int_32
   Hot [restVas] <-> Hot [restInt]

64. outFlow_48
   Hot [restVas] -> Hot [vein]

65. inFlow_52
   Hot [art] -> Hot [skinVas]

66. Vas2Int_34
   Hot [skinVas] <-> Hot [skinInt]

67. outFlow_52
   Hot [skinVas] -> Hot [vein]

68. inFlow_56
   Hot [art] -> Hot [muscleVas]

69. Vas2Int_36
   Hot [muscleVas] <-> Hot [muscleInt]

70. outFlow_56
   Hot [muscleVas] -> Hot [vein]

71. inFlow_60
   Hot [art] -> Hot [brainVas]

72. Vas2Int_38
   Hot [brainVas] <-> Hot [brainInt]

73. outFlow_60
   Hot [brainVas] -> Hot [vein]

74. inFlow_64
   Hot [art] -> Hot [redMarrowVas]

75. Vas2Int_40
   Hot [redMarrowVas] <-> Hot [redMarrowInt]

76. outFlow_64
   Hot [redMarrowVas] -> Hot [vein]

77. inFlow_72
   Hot [art] -> Hot [adiposeVas]

78. Vas2Int_44
   Hot [adiposeVas] <-> Hot [adiposeInt]

79. outFlow_72
   Hot [adiposeVas] -> Hot [vein]

80. inFlow_1
   AlbHot [art] -> AlbHot [tumor2Vas]

81. outFlow_1
   AlbHot [tumor2Vas] -> AlbHot [vein]

82. outFlow_69
   AlbHot [vein] -> AlbHot [lungsVas]

83. inFlow_69
   AlbHot [lungsVas] -> AlbHot [art]

84. inFlow_5
   AlbHot [art] -> AlbHot [tumor1Vas]

85. Vas2Int_5
   AlbHot [tumor1Vas] <-> AlbHot [tumor1Int]

86. outFlow_5
   AlbHot [tumor1Vas] -> AlbHot [vein]

87. inFlow_13
   AlbHot [art] -> AlbHot [kidneyVas]

88. outFlow_13
   AlbHot [kidneyVas] -> AlbHot [vein]

89. inFlow_17
   AlbHot [art] -> AlbHot [heartVas]

90. outFlow_17
   AlbHot [heartVas] -> AlbHot [vein]

91. inFlow_21
   AlbHot [art] -> AlbHot [SGVas]

92. outFlow_21
   AlbHot [SGVas] -> AlbHot [vein]

93. inFlow_25
   AlbHot [art] -> AlbHot [boneVas]

94. outFlow_25
   AlbHot [boneVas] -> AlbHot [vein]

95. inFlow_29
   AlbHot [art] -> AlbHot [tumorRestVas]

96. Vas2Int_21
   AlbHot [tumorRestVas] <-> AlbHot [tumorRestInt]

97. outFlow_29
   AlbHot [tumorRestVas] -> AlbHot [vein]

98. inFlow_33
   AlbHot [art] -> AlbHot [spleenVas]

99. Reaction_3
   AlbHot [spleenVas] -> AlbHot [liverVas]

100. outFlow_37
   AlbHot [liverVas] -> AlbHot [vein]

101. inFlow_37
   AlbHot [art] -> AlbHot [liverVas]

102. inFlow_41
   AlbHot [art] -> AlbHot [prostateVas]

103. outFlow_41
   AlbHot [prostateVas] -> AlbHot [vein]

104. inFlow_45
   AlbHot [art] -> AlbHot [GIVas]

105. Reaction_6
   AlbHot [GIVas] -> AlbHot [liverVas]

106. inFlow_49
   AlbHot [art] -> AlbHot [restVas]

107. outFlow_49
   AlbHot [restVas] -> AlbHot [vein]

108. inFlow_53
   AlbHot [art] -> AlbHot [skinVas]

109. outFlow_53
   AlbHot [skinVas] -> AlbHot [vein]

110. inFlow_57
   AlbHot [art] -> AlbHot [muscleVas]

111. outFlow_57
   AlbHot [muscleVas] -> AlbHot [vein]

112. inFlow_61
   AlbHot [art] -> AlbHot [brainVas]

113. outFlow_61
   AlbHot [brainVas] -> AlbHot [vein]

114. inFlow_65
   AlbHot [art] -> AlbHot [redMarrowVas]

115. outFlow_65
   AlbHot [redMarrowVas] -> AlbHot [vein]

116. inFlow_73
   AlbHot [art] -> AlbHot [adiposeVas]

117. outFlow_73
   AlbHot [adiposeVas] -> AlbHot [vein]

118. inFlow_2
   AlbCold [art] -> AlbCold [tumor2Vas]

119. outFlow_2
   AlbCold [tumor2Vas] -> AlbCold [vein]

120. outFlow_70
   AlbCold [vein] -> AlbCold [lungsVas]

121. inFlow_70
   AlbCold [lungsVas] -> AlbCold [art]

122. inFlow_6
   AlbCold [art] -> AlbCold [tumor1Vas]

123. Vas2Int_6
   AlbCold [tumor1Vas] -> AlbCold [tumor1Int]

124. outFlow_6
   AlbCold [tumor1Vas] -> AlbCold [vein]

125. inFlow_14
   AlbCold [art] -> AlbCold [kidneyVas]

126. outFlow_14
   AlbCold [kidneyVas] -> AlbCold [vein]

127. inFlow_18
   AlbCold [art] -> AlbCold [heartVas]

128. outFlow_18
   AlbCold [heartVas] -> AlbCold [vein]

129. inFlow_22
   AlbCold [art] -> AlbCold [SGVas]

130. outFlow_22
   AlbCold [SGVas] -> AlbCold [vein]

131. inFlow_26
   AlbCold [art] -> AlbCold [boneVas]

132. outFlow_26
   AlbCold [boneVas] -> AlbCold [vein]

133. inFlow_30
   AlbCold [art] <-> AlbCold [tumorRestVas]

134. Vas2Int_22
   AlbCold [tumorRestVas] <-> AlbCold [tumorRestInt]

135. outFlow_30
   AlbCold [tumorRestVas] -> AlbCold [vein]

136. inFlow_34
   AlbCold [art] -> AlbCold [spleenVas]

137. Reaction_4
   AlbCold [spleenVas] -> AlbCold [liverVas]

138. outFlow_38
   AlbCold [liverVas] -> AlbCold [vein]

139. inFlow_38
   AlbCold [art] -> AlbCold [liverVas]

140. inFlow_42
   AlbCold [art] -> AlbCold [prostateVas]

141. outFlow_42
   AlbCold [prostateVas] -> AlbCold [vein]

142. inFlow_46
   AlbCold [art] -> AlbCold [GIVas]

143. Reaction_7
   AlbCold [GIVas] -> AlbCold [liverVas]

144. inFlow_50
   AlbCold [art] -> AlbCold [restVas]

145. outFlow_50
   AlbCold [restVas] -> AlbCold [vein]

146. inFlow_54
   AlbCold [art] -> AlbCold [skinVas]

147. outFlow_54
   AlbCold [skinVas] -> AlbCold [vein]

148. inFlow_58
   AlbCold [art] -> AlbCold [muscleVas]

149. outFlow_58
   AlbCold [muscleVas] -> AlbCold [vein]

150. inFlow_62
   AlbCold [art] -> AlbCold [brainVas]

151. outFlow_62
   AlbCold [brainVas] -> AlbCold [vein]

152. inFlow_66
   AlbCold [art] -> AlbCold [redMarrowVas]

153. outFlow_66
   AlbCold [redMarrowVas] -> AlbCold [vein]

154. inFlow_74
   AlbCold [art] -> AlbCold [adiposeVas]

155. outFlow_74
   AlbCold [adiposeVas] -> AlbCold [vein]

156. inFlow_3
   Cold [art] -> Cold [tumor2Vas]

157. outFlow_3
   Cold [tumor2Vas] -> Cold [vein]

158. outFlow_71
   Cold [vein] -> Cold [lungsVas]

159. Vas2Int_43
   Cold [lungsVas] <-> Cold [lungsInt]

160. inFlow_71
   Cold [lungsVas] -> Cold [art]

161. inFlow_7
   Cold [art] -> Cold [tumor1Vas]

162. Vas2Int_7
   Cold [tumor1Vas] <-> Cold [tumor1Int]

163. Int2Bound_7
   Cold [tumor1Int] <-> Cold [tumor1Bound]

164. Bound2Intern_7
   Cold [tumor1Bound] -> Cold [tumor1Intern]

165. outFlow_7
   Cold [tumor1Vas] -> Cold [vein]

166. inFlow_15
   Cold [art] -> Cold [kidneyVas]

167. outFlow_15
   Cold [kidneyVas] -> Cold [vein]

168. Vas2IntKidney_Cold
   Cold [kidneyVas] -> Cold [kidneyInt]

169. Int2Bound_11
   Cold [kidneyInt] <-> Cold [kidneyBound]

170. Bound2Intern_11
   Cold [kidneyBound] -> Cold [kidneyIntern]

171. Int2IntraCold
   Cold [kidneyInt] -> Cold [kidneyIntera]

172. Intra2VasCold
   Cold [kidneyIntera] -> Cold [kidneyVas]

173. inFlow_19
   Cold [art] -> Cold [heartVas]

174. Vas2Int_16
   Cold [heartVas] <-> Cold [heartInt]

175. outFlow_19
   Cold [heartVas] -> Cold [vein]

176. inFlow_23
   Cold [art] -> Cold [SGVas]

177. Vas2Int_17
   Cold [SGVas] <-> Cold [SGInt]

178. Int2Bound_12
   Cold [SGInt] <-> Cold [SGBound]

179. Bound2Intern_12
   Cold [SGBound] -> Cold [SGIntern]

180. outFlow_23
   Cold [SGVas] -> Cold [vein]

181. inFlow_27
   Cold [art] -> Cold [boneVas]

182. Vas2Int_19
   Cold [boneVas] <-> Cold [boneInt]

183. outFlow_27
   Cold [boneVas] -> Cold [vein]

184. inFlow_31
   Cold [art] <-> Cold [tumorRestVas]

185. Vas2Int_23
   Cold [tumorRestVas] <-> Cold [tumorRestInt]

186. Int2Bound_15
   Cold [tumorRestInt] <-> Cold [tumorRestBound]

187. Bound2Intern_15
   Cold [tumorRestBound] -> Cold [tumorRestIntern]

188. outFlow_31
   Cold [tumorRestVas] -> Cold [vein]

189. inFlow_35
   Cold [art] -> Cold [spleenVas]

190. Vas2Int_25
   Cold [spleenVas] <-> Cold [spleenInt]

191. Int2Bound_17
   Cold [spleenInt] <-> Cold [spleenBound]

192. Bound2Intern_17
   Cold [spleenBound] -> Cold [spleenIntern]

193. Reaction_5
   Cold [spleenVas] -> Cold [liverVas]

194. Vas2Int_27
   Cold [liverVas] <-> Cold [liverInt]

195. Int2Bound_19
   Cold [liverInt] <-> Cold [liverBound]

196. Bound2Intern_19
   Cold [liverBound] -> Cold [liverIntern]

197. outFlow_39
   Cold [liverVas] -> Cold [vein]

198. inFlow_39
   Cold [art] -> Cold [liverVas]

199. inFlow_43
   Cold [art] -> Cold [prostateVas]

200. Vas2Int_29
   Cold [prostateVas] <-> Cold [prostateInt]

201. Int2Bound_21
   Cold [prostateInt] <-> Cold [prostateBound]

202. Bound2Intern_21
   Cold [prostateBound] -> Cold [prostateIntern]

203. outFlow_43
   Cold [prostateVas] -> Cold [vein]

204. inFlow_47
   Cold [art] -> Cold [GIVas]

205. Vas2Int_31
   Cold [GIVas] <-> Cold [GIInt]

206. Int2Bound_23
   Cold [GIInt] <-> Cold [GIBound]

207. Bound2Intern_23
   Cold [GIBound] -> Cold [GIIntern]

208. Reaction_8
   Cold [GIVas] -> Cold [liverVas]

209. inFlow_51
   Cold [art] -> Cold [restVas]

210. Vas2Int_33
   Cold [restVas] <-> Cold [restInt]

211. outFlow_51
   Cold [restVas] -> Cold [vein]

212. inFlow_55
   Cold [art] -> Cold [skinVas]

213. Vas2Int_35
   Cold [skinVas] <-> Cold [skinInt]

214. outFlow_55
   Cold [skinVas] -> Cold [vein]

215. inFlow_59
   Cold [art] -> Cold [muscleVas]

216. Vas2Int_37
   Cold [muscleVas] <-> Cold [muscleInt]

217. outFlow_59
   Cold [muscleVas] -> Cold [vein]

218. inFlow_63
   Cold [art] -> Cold [brainVas]

219. Vas2Int_39
   Cold [brainVas] <-> Cold [brainInt]

220. outFlow_63
   Cold [brainVas] -> Cold [vein]

221. inFlow_67
   Cold [art] -> Cold [redMarrowVas]

222. Vas2Int_41
   Cold [redMarrowVas] <-> Cold [redMarrowInt]

223. outFlow_67
   Cold [redMarrowVas] -> Cold [vein]

224. inFlow_75
   Cold [art] -> Cold [adiposeVas]

225. Vas2Int_45
   Cold [adiposeVas] <-> Cold [adiposeInt]

226. outFlow_75
   Cold [adiposeVas] -> Cold [vein]

227. Reaction_9
   Albumin [art] -> Albumin [tumor2Vas]

228. Reaction_12
   Albumin [tumor2Vas] -> Albumin [vein]

229. Reaction_25
   Albumin [vein] -> Albumin [lungsVas]

230. Reaction_26
   Albumin [lungsVas] -> Albumin [art]

231. Reaction_10
   Albumin [art] -> Albumin [tumor1Vas]

232. Reaction_11
   Albumin [tumor1Vas] -> Albumin [vein]

233. Reaction_46
   Albumin [tumor1Vas] <-> Albumin [tumor1Int]

234. Reaction_13
   Albumin [art] -> Albumin [kidneyVas]

235. Reaction_14
   Albumin [kidneyVas] -> Albumin [vein]

236. Reaction_15
   Albumin [art] -> Albumin [spleenVas]

237. Reaction_16
   Albumin [spleenVas] -> Albumin [vein]

238. Reaction_17
   Albumin [art] -> Albumin [prostateVas]

239. Reaction_18
   Albumin [prostateVas] -> Albumin [vein]

240. Reaction_19
   Albumin [art] -> Albumin [GIVas]

241. Reaction_20
   Albumin [GIVas] -> Albumin [vein]

242. Reaction_21
   Albumin [art] -> Albumin [skinVas]

243. Reaction_22
   Albumin [skinVas] -> Albumin [vein]

244. Reaction_23
   Albumin [art] -> Albumin [brainVas]

245. Reaction_24
   Albumin [brainVas] -> Albumin [vein]

246. Reaction_27
   Albumin [art] -> Albumin [heartVas]

247. Reaction_28
   Albumin [heartVas] -> Albumin [vein]

248. Reaction_29
   Albumin [art] -> Albumin [boneVas]

249. Reaction_30
   Albumin [boneVas] -> Albumin [vein]

250. Reaction_31
   Albumin [art] -> Albumin [adiposeVas]

251. Reaction_32
   Albumin [adiposeVas] -> Albumin [vein]

252. Reaction_33
   Albumin [art] -> Albumin [redMarrowVas]

253. Reaction_34
   Albumin [redMarrowVas] -> Albumin [vein]

254. Reaction_35
   Albumin [art] -> Albumin [muscleVas]

255. Reaction_36
   Albumin [muscleVas] -> Albumin [vein]

256. Reaction_37
   Albumin [art] -> Albumin [restVas]

257. Reaction_38
   Albumin [restVas] -> Albumin [vein]

258. Reaction_39
   Albumin [art] -> Albumin [liverVas]

259. Reaction_40
   Albumin [liverVas] -> Albumin [vein]

260. Reaction_41
   Albumin [art] -> Albumin [SGVas]

261. Reaction_42
   Albumin [SGVas] -> Albumin [vein]

262. Reaction_43
   Albumin [art] -> Albumin [tumorRestVas]

263. Reaction_44
   Albumin [tumorRestVas] -> Albumin [vein]

264. Reaction_47
   Albumin [tumorRestVas] <-> Albumin [tumorRestInt]

265. Reaction_45
   Albumin [tumor2Vas] <-> Albumin [tumor2Int]